Cardiolipin Biosynthesis CL(12:0/14:0/a-21:0/22:0) (SMP0264532)

Organism: Mus musculus
Category: Metabolite Pathway / Metabolic

Description:
Cardiolipin (CL) is an important component of the inner mitochondrial membrane where it constitutes about 20% of the total lipid composition. It is essential for the optimal function of numerous enzymes that are involved in mitochondrial energy metabolism (Wikipedia). Cardiolipin biosynthesis occurs mainly in the mitochondria, but there also exists an alternative synthesis route for CDP-diacylglycerol that takes place in the endoplasmic reticulum. This second route may supplement this pathway. All membrane-localized enzymes are coloured dark green in the image. First, dihydroxyacetone phosphate (or glycerone phosphate) from glycolysis is used by the cytosolic enzyme glycerol-3-phosphate dehydrogenase [NAD(+)] to synthesize sn-glycerol 3-phosphate. Second, the mitochondrial outer membrane enzyme glycerol-3-phosphate acyltransferase esterifies an acyl-group to the sn-1 position of sn-glycerol 3-phosphate to form 1-acyl-sn-glycerol 3-phosphate (lysophosphatidic acid or LPA). Third, the enzyme 1-acyl-sn-glycerol-3-phosphate acyltransferase converts LPA into phosphatidic acid (PA or 1,2-diacyl-sn-glycerol 3-phosphate) by esterifying an acyl-group to the sn-2 position of the glycerol backbone. PA is then transferred to the inner mitochondrial membrane to continue cardiolipin synthesis. Fourth, magnesium-dependent phosphatidate cytidylyltransferase catalyzes the conversion of PA into CDP-diacylglycerol. Fifth, CDP-diacylglycerol--glycerol-3-phosphate 3-phosphatidyltransferase synthesizes phosphatidylglycerophosphate (PGP). Sixth, phosphatidylglycerophosphatase and protein-tyrosine phosphatase dephosphorylates PGP to form phosphatidylglycerol (PG). Last, cardiolipin synthase catalyzes the synthesis of cardiolipin by transferring a phosphatidyl group from a second CDP-diacylglycerol to PG. It requires a divalent metal cation cofactor.

References:
PMID 3027100, PMID 3755721, PMID 3015943, PMID 1721057, PMID 16682971, PMID 16141072